Carbon fixation in photosynthetic organisms in Gardnerella vaginalis
Subsystem of 2702.168 (emmamglass/ProbioticsAndWomensHealth), a genome-scale metabolic model of Gardnerella vaginalis. It holds 3 reactions and 4 genes.
The model file names no subsystems; reactions are grouped by the subsystem or pathway that their identifiers have in BiGG, VMH, KEGG or MetaCyc, so a group may be only a fragment of its pathway.
Identifiers like apv:Apar_0129 are KEGG genes, often of other species, which seem to stand in for this genome's matching genes.

- D-fructose-6-phosphate + Glyceraldehyde3-phosphate <-> D-Erythrose4-phosphate + D-Xylulose5-phosphate in the cytosol. Transketolase, Putative (EC 2.2.1.1), encoded by apv:Apar_0129 or gva:HMPREF0424_0902.
- Glycerone-phosphate + D-Erythrose4-phosphate <-> Sedoheptulose 1,7-bisphosphate in the cytosol. Sedoheptulose 1,7-Bisphosphate D-Glyceraldehyde-3-Phosphate-Lyase (EC 4.1.2.-, 4.1.2.13), encoded by gvg:HMPREF0421_20056.
- 6-O-phosphonato-beta-D-fructofuranose + Phosphate -> H2O + Acetylphosphate + D-Erythrose4-phosphate in the cytosol. D-fructose-6-phosphate D-erythrose-4-phosphate-lyase (adding phosphate, acetyl-phosphate-forming) (EC 4.1.2.22), encoded by gvg:HMPREF0421_20576.